Pathway: Polyketide sugar unit biosynthesis - Paracoccus sp. AK26
KEGG pathway paak00523
Organism: Paracoccus sp. AK26 (Prokaryotes > Bacteria > Alphaproteobacteria > Paracoccus)
Genes are placed on KEGG's reference pathway by orthology. The organism may not use every step.
Class: Metabolism > Metabolism of terpenoids and polyketides

[dTDP-L-Rha biosynthesis, Glc-1P => dTDP-L-Rha (module M00793, complete in this genome)]
1) D-Glucose 1-phosphate => dTDP-glucose. dTTP + D-Glucose 1-phosphate <=> Diphosphate + dTDP-glucose (R02328, EC 2.7.7.24). Catalysed by glucose-1-phosphate thymidylyltransferase: rfbA (FIU66_01585).
2) dTDP-glucose => dTDP-4-oxo-6-deoxy-D-glucose. dTDP-glucose <=> dTDP-4-oxo-6-deoxy-D-glucose + H2O (R06513, EC 4.2.1.46). Catalysed by dTDP-glucose 4,6-dehydratase: rfbB (FIU66_01575).
3) dTDP-4-oxo-6-deoxy-D-glucose <=> dTDP-4-dehydro-beta-L-rhamnose (R06514, EC 5.1.3.13). Catalysed by dTDP-4-dehydrorhamnose 3,5-epimerase: rfbC (FIU66_01570).
4) dTDP-4-dehydro-beta-L-rhamnose => dTDP-L-rhamnose. dTDP-L-rhamnose + NADP+ <=> dTDP-4-dehydro-beta-L-rhamnose + NADPH + H+ (R02777, EC 1.1.1.133). Catalysed by dTDP-4-dehydrorhamnose reductase: rfbD (FIU66_01580).

[Further reactions]
dTDP-6-deoxy-beta-L-talose <=> dTDP-L-rhamnose (R10279, EC 5.1.3.25). Catalysed by dTDP-L-rhamnose 4-epimerase: FIU66_17800.

[Modules complete in this genome]
dTDP-L-Rha biosynthesis, Glc-1P => dTDP-L-Rha (M00793)
